Microbial metabolism in diverse environments - Rhodococcus sp. p52 (part 1 of 3)
KEGG pathway rhq01120
Organism: Rhodococcus sp. p52 (Prokaryotes > Bacteria > Actinomycetota > Rhodococcus)
Derived from the reference map by orthology, which does not show that the pathway is active here.
Only part of this genome's gene assignments is listed here.
Class: Pathway map

[Pentose phosphate pathway (Pentose phosphate cycle) (module M00004, complete in this genome)]
Step 1: beta-D-Glucose 6-phosphate <=> D-Glucono-1,5-lactone 6-phosphate. beta-D-Glucose 6-phosphate + NADP+ <=> D-Glucono-1,5-lactone 6-phosphate + NADPH + H+ (R02736, EC 1.1.1.363, 1.1.1.49). Catalysed by glucose-6-phosphate 1-dehydrogenase: IM25_16575. Alternatively: beta-D-Glucose 6-phosphate + NAD+ <=> D-Glucono-1,5-lactone 6-phosphate + NADH + H+ (R10907, EC 1.1.1.363). Catalysed by glucose-6-phosphate 1-dehydrogenase: IM25_16575.
Step 2: D-Glucono-1,5-lactone 6-phosphate <=> 6-Phospho-D-gluconate. D-Glucono-1,5-lactone 6-phosphate + H2O <=> 6-Phospho-D-gluconate (R02035, EC 3.1.1.31). Catalysed by 6-phosphogluconolactonase: IM25_16565.
Step 3: 6-Phospho-D-gluconate <=> D-Ribulose 5-phosphate. 6-Phospho-D-gluconate + NADP+ <=> D-Ribulose 5-phosphate + CO2 + NADPH + H+ (R01528, EC 1.1.1.44). Catalysed by 6-phosphogluconate dehydrogenase: IM25_18615. Alternatively: 6-Phospho-D-gluconate + NAD+ <=> D-Ribulose 5-phosphate + CO2 + NADH + H+ (R10221, EC 1.1.1.343). Catalysed by 6-phosphogluconate dehydrogenase: IM25_18615.
Step 4: D-Ribulose 5-phosphate <=> D-Xylulose 5-phosphate (R01529, EC 5.1.3.1). Catalysed by ribulose-phosphate 3-epimerase: IM25_16465.
Step 5: From the product of step 3: D-Ribulose 5-phosphate <=> D-Ribose 5-phosphate. D-Ribose 5-phosphate <=> D-Ribulose 5-phosphate (R01056, EC 5.3.1.6). Catalysed by ribose 5-phosphate isomerase B: IM25_14495.
Step 6: D-Ribose 5-phosphate + D-Xylulose 5-phosphate <=> Sedoheptulose 7-phosphate + D-Glyceraldehyde 3-phosphate. Sedoheptulose 7-phosphate + D-Glyceraldehyde 3-phosphate <=> D-Ribose 5-phosphate + D-Xylulose 5-phosphate (R01641, EC 2.2.1.1). Catalysed by transketolase: IM25_16585.
Step 7: Sedoheptulose 7-phosphate + D-Glyceraldehyde 3-phosphate <=> D-Erythrose 4-phosphate + D-Fructose 6-phosphate (R08575, EC 2.2.1.2). Catalysed by transaldolase: IM25_16580.
Step 8: D-Erythrose 4-phosphate + D-Xylulose 5-phosphate <=> D-Fructose 6-phosphate + D-Glyceraldehyde 3-phosphate. D-Fructose 6-phosphate + D-Glyceraldehyde 3-phosphate <=> D-Erythrose 4-phosphate + D-Xylulose 5-phosphate (R01067, EC 2.2.1.1). Catalysed by transketolase: IM25_16585.
Step 9: D-Fructose 6-phosphate <=> alpha-D-Glucose 6-phosphate. alpha-D-Glucose 6-phosphate <=> D-Fructose 6-phosphate (R13199, EC 5.3.1.9). Catalysed by glucose-6-phosphate isomerase: IM25_03710, IM25_10915.
Step 10: alpha-D-Glucose 6-phosphate <=> beta-D-Glucose 6-phosphate (R02739, EC 5.3.1.9). Catalysed by glucose-6-phosphate isomerase: IM25_03710, IM25_10915.

[Benzoate degradation, benzoate => catechol / methylbenzoate => methylcatechol (module M00551, complete in this genome)]
Step 1: Benzoate <=> (1R,6S)-1,6-Dihydroxycyclohexa-2,4-diene-1-carboxylate. Benzoate + NADH + H+ + Oxygen <=> (1R,6S)-1,6-Dihydroxycyclohexa-2,4-diene-1-carboxylate + NAD+ (R05621, EC 1.14.12.10). Catalysed by benzoate/toluate 1,2-dioxygenase subunit alpha: IM25_04930; benzoate/toluate 1,2-dioxygenase subunit beta: IM25_04935; benzoate/toluate 1,2-dioxygenase reductase component: IM25_04940.
Step 2: (1R,6S)-1,6-Dihydroxycyclohexa-2,4-diene-1-carboxylate <=> Catechol. (1R,6S)-1,6-Dihydroxycyclohexa-2,4-diene-1-carboxylate + NAD+ <=> Catechol + NADH + CO2 + H+ (R00813, EC 1.3.1.25). Catalysed by dihydroxycyclohexadiene carboxylate dehydrogenase: benD (IM25_04945).
Step 3: New starting compound: Toluate <=> cis-1,2-Dihydroxy-4-methylcyclohexa-3,5-diene-1-carboxylate. Toluate + Oxygen + NADH + H+ <=> cis-1,2-Dihydroxy-4-methylcyclohexa-3,5-diene-1-carboxylate + NAD+ (R05290, EC 1.14.12.-). Catalysed by benzoate/toluate 1,2-dioxygenase subunit alpha: IM25_04930; benzoate/toluate 1,2-dioxygenase subunit beta: IM25_04935; benzoate/toluate 1,2-dioxygenase reductase component: IM25_04940.
Step 4: cis-1,2-Dihydroxy-4-methylcyclohexa-3,5-diene-1-carboxylate <=> 4-Methylcatechol. cis-1,2-Dihydroxy-4-methylcyclohexa-3,5-diene-1-carboxylate + NAD+ <=> 4-Methylcatechol + CO2 + NADH + H+ (R05292, EC 1.3.1.67). Catalysed by dihydroxycyclohexadiene carboxylate dehydrogenase: benD.
Step 5: New starting compound: o-Toluate <=> 1,2-Dihydroxy-6-methylcyclohexa-3,5-dienecarboxylate. o-Toluate + Oxygen + NADH + H+ <=> 1,2-Dihydroxy-6-methylcyclohexa-3,5-dienecarboxylate + NAD+ (R05428, EC 1.14.12.-). Catalysed by benzoate/toluate 1,2-dioxygenase subunit alpha: IM25_04930; benzoate/toluate 1,2-dioxygenase subunit beta: IM25_04935; benzoate/toluate 1,2-dioxygenase reductase component: IM25_04940.
Step 6: 1,2-Dihydroxy-6-methylcyclohexa-3,5-dienecarboxylate <=> 2,3-Dihydroxytoluene. 1,2-Dihydroxy-6-methylcyclohexa-3,5-dienecarboxylate + NAD+ <=> 2,3-Dihydroxytoluene + NADH + CO2 + H+ (R05314, EC 1.3.1.68). Catalysed by dihydroxycyclohexadiene carboxylate dehydrogenase: benD.
Step 7: New starting compound: m-Methylbenzoate <=> 1,6-Dihydroxy-5-methylcyclohexa-2,4-dienecarboxylate. m-Methylbenzoate + NADH + Oxygen + H+ <=> 1,6-Dihydroxy-5-methylcyclohexa-2,4-dienecarboxylate + NAD+ (R05665, EC 1.14.12.-). Catalysed by benzoate/toluate 1,2-dioxygenase subunit alpha: IM25_04930; benzoate/toluate 1,2-dioxygenase subunit beta: IM25_04935; benzoate/toluate 1,2-dioxygenase reductase component: IM25_04940.
Step 8: 1,6-Dihydroxy-5-methylcyclohexa-2,4-dienecarboxylate <=> 2,3-Dihydroxytoluene. 1,6-Dihydroxy-5-methylcyclohexa-2,4-dienecarboxylate + NAD+ <=> 2,3-Dihydroxytoluene + CO2 + NADH + H+ (R05309, EC 1.3.1.-). Catalysed by dihydroxycyclohexadiene carboxylate dehydrogenase: benD.

[Ectoine biosynthesis, aspartate => ectoine (module M00033, complete in this genome)]
Step 1: L-Aspartate <=> 4-Phospho-L-aspartate. ATP + L-Aspartate <=> ADP + 4-Phospho-L-aspartate (R00480, EC 2.7.2.4). Catalysed by aspartate kinase: IM25_08195.
Step 2: 4-Phospho-L-aspartate <=> L-Aspartate 4-semialdehyde. L-Aspartate 4-semialdehyde + Orthophosphate + NADP+ <=> 4-Phospho-L-aspartate + NADPH + H+ (R02291, EC 1.2.1.11). Catalysed by aspartate-semialdehyde dehydrogenase: IM25_08200.
Step 3: L-Aspartate 4-semialdehyde <=> L-2,4-Diaminobutanoate. L-Glutamate + L-Aspartate 4-semialdehyde <=> 2-Oxoglutarate + L-2,4-Diaminobutanoate (R06977, EC 2.6.1.76). Catalysed by diaminobutyrate-2-oxoglutarate transaminase: IM25_14795.
Step 4: L-2,4-Diaminobutanoate <=> N(gamma)-Acetyldiaminobutyrate. L-2,4-Diaminobutanoate + Acetyl-CoA <=> N(gamma)-Acetyldiaminobutyrate + CoA (R06978, EC 2.3.1.178). Catalysed by L-2,4-diaminobutyric acid acetyltransferase: IM25_14800.
Step 5: N(gamma)-Acetyldiaminobutyrate <=> Ectoine. N(gamma)-Acetyldiaminobutyrate <=> H2O + Ectoine (R06979, EC 4.2.1.108). Catalysed by L-ectoine synthase: ectC (IM25_14790).

[Assimilatory sulfate reduction, sulfate => H2S (module M00176, complete in this genome)]
Step 1: Sulfate <=> Adenylyl sulfate. ATP + Sulfate <=> Diphosphate + Adenylyl sulfate (R00529, EC 2.7.7.4). Catalysed by bifunctional enzyme CysN/CysC: IM25_13810; sulfate adenylyltransferase subunit 1: IM25_20510; sulfate adenylyltransferase subunit 2: IM25_13805, IM25_20505.
Step 2: Adenylyl sulfate <=> 3'-Phosphoadenylyl sulfate. ATP + Adenylyl sulfate <=> ADP + 3'-Phosphoadenylyl sulfate (R00509, EC 2.7.1.25). Catalysed by bifunctional enzyme CysN/CysC: IM25_13810.
Step 3: 3'-Phosphoadenylyl sulfate <=> Sulfite. Thioredoxin + 3'-Phosphoadenylyl sulfate <=> Thioredoxin disulfide + Sulfite + Adenosine 3',5'-bisphosphate (R02021, EC 1.8.4.8). Catalysed by phosphoadenosine phosphosulfate reductase: IM25_20500.
Step 4: Sulfite <=> Hydrogen sulfide. Hydrogen sulfide + 3 NADP+ + 3 H2O <=> Sulfite + 3 NADPH + 3 H+ (R00858, EC 1.8.1.2). Catalysed by sulfite reductase (NADPH) flavoprotein alpha-component: IM25_06285, IM25_13520. Alternatively: Hydrogen sulfide + 6 Oxidized ferredoxin + 3 H2O <=> Sulfite + 6 Reduced ferredoxin + 6 H+ (R00859, EC 1.8.7.1). Catalysed by sulfite reductase (ferredoxin): IM25_20495.

[Catechol ortho-cleavage, catechol => 3-oxoadipate (module M00568, complete in this genome)]
Step 1: Catechol <=> cis,cis-Muconate. Catechol + Oxygen <=> cis,cis-Muconate (R00817, EC 1.13.11.1). Catalysed by catechol 1,2-dioxygenase: IM25_04885.
Step 2: cis,cis-Muconate <=> (S)-5-Oxo-2,5-dihydrofuran-2-acetate (R06989, EC 5.5.1.1). Catalysed by muconate cycloisomerase: IM25_04880.
Step 3: (S)-5-Oxo-2,5-dihydrofuran-2-acetate <=> 2-Oxo-2,3-dihydrofuran-5-acetate (R06990, EC 5.3.3.4). Catalysed by muconolactone D-isomerase: IM25_04875.
Step 4: 2-Oxo-2,3-dihydrofuran-5-acetate <=> 3-Oxoadipate. 2-Oxo-2,3-dihydrofuran-5-acetate + H2O <=> 3-Oxoadipate (R02991, EC 3.1.1.24). Catalysed by 3-oxoadipate enol-lactonase: IM25_11755; 3-oxoadipate enol-lactonase / 4-carboxymuconolactone decarboxylase: IM25_04745, IM25_23020.

[Dissimilatory nitrate reduction, nitrate => ammonia (module M00530, complete in this genome)]
Step 1: Nitrate <=> Nitrite. Nitrite + Acceptor + H2O <=> Nitrate + Reduced acceptor (R00798, EC 1.7.99.-). Catalysed by nitrate reductase / nitrite oxidoreductase, alpha subunit: IM25_15420; nitrate reductase / nitrite oxidoreductase, beta subunit: IM25_15425; nitrate reductase gamma subunit: IM25_15435. Alternatively: Nitrate + Hydroquinone <=> Nitrite + Quinone + H2O (R09497, EC 1.7.5.1). Catalysed by nitrate reductase / nitrite oxidoreductase, alpha subunit: IM25_15420; nitrate reductase / nitrite oxidoreductase, beta subunit: IM25_15425; nitrate reductase gamma subunit: IM25_15435.
Step 2: Nitrite <=> Ammonia. Ammonia + 3 NAD+ + 2 H2O <=> Nitrite + 3 NADH + 3 H+ (R00787, EC 1.7.1.15). Catalysed by nitrite reductase (NADH) large subunit: IM25_21730; nitrite reductase (NADH) small subunit: IM25_21725.

[Phosphate acetyltransferase-acetate kinase pathway, acetyl-CoA => acetate (module M00579, complete in this genome)]
Step 1: Acetyl-CoA <=> Acetyl phosphate. Acetyl-CoA + Orthophosphate <=> CoA + Acetyl phosphate (R00230, EC 2.3.1.8). Catalysed by phosphate acetyltransferase: IM25_01990.
Step 2: Acetyl phosphate <=> Acetate. ATP + Acetate <=> ADP + Acetyl phosphate (R00315, EC 2.7.2.1). Catalysed by acetate kinase: IM25_01985.

[Reductive citrate cycle (Arnon-Buchanan cycle) (module M00173, partly present)]
Step 1: Acetyl-CoA <=> Pyruvate. 2 Reduced ferredoxin + Acetyl-CoA + CO2 + 2 H+ <=> 2 Oxidized ferredoxin + Pyruvate + CoA (R01196, EC 1.2.7.11). Catalysed by 2-oxoglutarate/2-oxoacid ferredoxin oxidoreductase subunit alpha: IM25_03525; 2-oxoglutarate/2-oxoacid ferredoxin oxidoreductase subunit beta: IM25_03520.
Step 2: Pyruvate <=> Phosphoenolpyruvate. ATP + Pyruvate + H2O <=> AMP + Phosphoenolpyruvate + Orthophosphate (R00199, EC 2.7.9.2). Catalysed by pyruvate, water dikinase: IM25_19195.
Step 3: Phosphoenolpyruvate <=> Oxaloacetate. Orthophosphate + Oxaloacetate <=> H2O + Phosphoenolpyruvate + CO2 (R00345, EC 4.1.1.31). Catalysed by phosphoenolpyruvate carboxylase: IM25_16535.
* Alternative to steps 2-3: Pyruvate <=> Oxaloacetate. ATP + Pyruvate + HCO3- <=> ADP + Orthophosphate + Oxaloacetate (R00344, EC 6.4.1.1). Catalysed by pyruvate carboxylase: IM25_14855.
Step 4: Oxaloacetate <=> (S)-Malate. Reaction R00342.
Step 5: (S)-Malate <=> Fumarate. (S)-Malate <=> Fumarate + H2O (R01082, EC 4.2.1.2). Catalysed by fumarate hydratase, class I: IM25_12120; fumarate hydratase, class II: aspA (IM25_11685).
Step 6: Fumarate <=> Succinate. Quinone + Succinate <=> Hydroquinone + Fumarate (R02164, EC 1.3.5.1). Catalysed by succinate dehydrogenase flavoprotein subunit: IM25_19580, IM25_22330; succinate dehydrogenase iron-sulfur subunit: IM25_19575, IM25_22335; succinate dehydrogenase cytochrome b subunit: IM25_22320; succinate dehydrogenase membrane anchor subunit: IM25_22325.
Step 7: Succinate <=> Succinyl-CoA. ATP + Succinate + CoA <=> ADP + Orthophosphate + Succinyl-CoA (R00405, EC 6.2.1.5). Catalysed by succinyl-CoA synthetase alpha subunit: IM25_10945; succinyl-CoA synthetase beta subunit: IM25_10940.
Step 8: Succinyl-CoA <=> 2-Oxoglutarate. 2 Reduced ferredoxin + Succinyl-CoA + CO2 + 2 H+ <=> 2 Oxidized ferredoxin + 2-Oxoglutarate + CoA (R01197, EC 1.2.7.11, 1.2.7.3). Catalysed by 2-oxoglutarate/2-oxoacid ferredoxin oxidoreductase subunit alpha: IM25_03525; 2-oxoglutarate/2-oxoacid ferredoxin oxidoreductase subunit beta: IM25_03520.
Step 9: 2-Oxoglutarate <=> Isocitrate. Isocitrate + NADP+ <=> 2-Oxoglutarate + CO2 + NADPH + H+ (R00267, EC 1.1.1.42). Catalysed by isocitrate dehydrogenase: IM25_17165, IM25_22365.
Step 10: Isocitrate <=> cis-Aconitate. Isocitrate <=> cis-Aconitate + H2O (R01900, EC 4.2.1.3). Catalysed by aconitate hydratase: acnA (IM25_13085), IM25_16685.
Step 11: cis-Aconitate <=> Citrate. Citrate <=> cis-Aconitate + H2O (R01325, EC 4.2.1.3). Catalysed by aconitate hydratase: acnA, IM25_16685.
Step 12: Citrate <=> (3S)-Citryl-CoA. Reaction R01322.
Step 13: (3S)-Citryl-CoA <=> Oxaloacetate + Acetyl-CoA. Reaction R00354.

[Reductive pentose phosphate cycle (Calvin cycle) (module M00165, partly present)]
Step 1: CO2 + D-Ribulose 1,5-bisphosphate <=> 3-Phospho-D-glycerate. Reaction R00024.
Step 2: 3-Phospho-D-glycerate <=> 3-Phospho-D-glyceroyl phosphate. ATP + 3-Phospho-D-glycerate <=> ADP + 3-Phospho-D-glyceroyl phosphate (R01512, EC 2.7.2.3). Catalysed by phosphoglycerate kinase: IM25_16520.
Step 3: 3-Phospho-D-glyceroyl phosphate <=> D-Glyceraldehyde 3-phosphate. D-Glyceraldehyde 3-phosphate + Orthophosphate + NAD+ <=> 3-Phospho-D-glyceroyl phosphate + NADH + H+ (R01061, EC 1.2.1.12). Catalysed by glyceraldehyde 3-phosphate dehydrogenase (phosphorylating): IM25_16515, IM25_17500.
Step 4: D-Glyceraldehyde 3-phosphate <=> Glycerone phosphate (R01015, EC 5.3.1.1). Catalysed by triosephosphate isomerase (TIM): IM25_16525.
Step 5: D-Glyceraldehyde 3-phosphate + Glycerone phosphate <=> D-Fructose 1,6-bisphosphate. D-Fructose 1,6-bisphosphate <=> Glycerone phosphate + D-Glyceraldehyde 3-phosphate (R01068, EC 4.1.2.13). Catalysed by fructose-bisphosphate aldolase, class II: IM25_02340.
Step 6: D-Fructose 1,6-bisphosphate <=> D-Fructose 6-phosphate. D-Fructose 1,6-bisphosphate + H2O <=> D-Fructose 6-phosphate + Orthophosphate (R00762, EC 3.1.3.11). Catalysed by fructose-1,6-bisphosphatase II: IM25_11690.
Step 7: D-Fructose 6-phosphate + D-Glyceraldehyde 3-phosphate <=> D-Erythrose 4-phosphate + D-Xylulose 5-phosphate. Reaction R01067 (IM25_16585), as in step 8 of module M00004.
Step 8: D-Erythrose 4-phosphate + Glycerone phosphate <=> Sedoheptulose 1,7-bisphosphate. Sedoheptulose 1,7-bisphosphate <=> Glycerone phosphate + D-Erythrose 4-phosphate (R01829, EC 4.1.2.13). Catalysed by fructose-bisphosphate aldolase, class II: IM25_02340.
Step 9: From the product of step 7: D-Erythrose 4-phosphate + D-Fructose 6-phosphate <=> Sedoheptulose 7-phosphate + D-Glyceraldehyde 3-phosphate. Reaction R08575 (IM25_16580), as in step 7 of module M00004.
Step 10: From the product of step 8: Sedoheptulose 1,7-bisphosphate <=> Sedoheptulose 7-phosphate. Reaction R01845.
Step 11: Sedoheptulose 7-phosphate + D-Glyceraldehyde 3-phosphate <=> D-Ribose 5-phosphate + D-Xylulose 5-phosphate. Reaction R01641 (IM25_16585), as in step 6 of module M00004.
Step 12: D-Ribose 5-phosphate <=> D-Ribulose 5-phosphate. Reaction R01056 (IM25_14495), as in step 5 of module M00004.
Step 13: From the product of step 11: D-Xylulose 5-phosphate <=> D-Ribulose 5-phosphate. Reaction R01529 (IM25_16465), as in step 4 of module M00004.
Step 14: D-Ribulose 5-phosphate <=> D-Ribulose 1,5-bisphosphate. Reaction R01523.

[Catechol meta-cleavage, catechol => acetyl-CoA / 4-methylcatechol => propanoyl-CoA (module M00569, partly present)]
Step 1: Catechol <=> 2-Hydroxymuconate semialdehyde. Reaction R00816.
Step 2: 2-Hydroxymuconate semialdehyde <=> 2-Hydroxymuconate. 2-Hydroxymuconate semialdehyde + NAD+ + H2O <=> 2-Hydroxymuconate + NADH + H+ (R02762, EC 1.2.1.85). Catalysed by aminomuconate-semialdehyde/2-hydroxymuconate-6-semialdehyde dehydrogenase: IM25_04135.
Step 3: 2-Hydroxymuconate <=> gamma-Oxalocrotonate (R03966, EC 5.3.2.6). Catalysed by 4-oxalocrotonate tautomerase: IM25_19385.
Step 4: gamma-Oxalocrotonate <=> 2-Hydroxy-2,4-pentadienoate. gamma-Oxalocrotonate <=> 2-Hydroxy-2,4-pentadienoate + CO2 (R02602, EC 4.1.1.77). Catalysed by 2-oxo-3-hexenedioate decarboxylase: IM25_04200.
Step 5: 2-Hydroxy-2,4-pentadienoate <=> 4-Hydroxy-2-oxopentanoate. 2-Hydroxy-2,4-pentadienoate + H2O <=> 4-Hydroxy-2-oxopentanoate (R02601, EC 4.2.1.80). Catalysed by 2-keto-4-pentenoate hydratase: IM25_04205, IM25_05570, IM25_23195.
Step 6: 4-Hydroxy-2-oxopentanoate <=> Pyruvate + Acetaldehyde. Acetaldehyde + Pyruvate <=> 4-Hydroxy-2-oxopentanoate (R00750, EC 4.1.3.39). Catalysed by 4-hydroxy 2-oxovalerate aldolase: IM25_04130, IM25_05560.
Step 7: Acetaldehyde <=> Acetyl-CoA. Acetaldehyde + CoA + NAD+ <=> Acetyl-CoA + NADH + H+ (R00228, EC 1.2.1.10). Catalysed by acetaldehyde dehydrogenase: IM25_04125, IM25_05565.
Step 8: New starting compound: 4-Methylcatechol <=> 2-Hydroxy-5-methyl-cis,cis-muconic semialdehyde. Reaction R05295.
Step 9: 2-Hydroxy-5-methyl-cis,cis-muconic semialdehyde <=> 2-Hydroxy-5-methyl-cis,cis-muconate. 2-Hydroxy-5-methyl-cis,cis-muconic semialdehyde + NAD+ + H2O <=> 2-Hydroxy-5-methyl-cis,cis-muconate + NADH + H+ (R05353, EC 1.2.1.85). Catalysed by aminomuconate-semialdehyde/2-hydroxymuconate-6-semialdehyde dehydrogenase: IM25_04135.
Step 10: 2-Hydroxy-5-methyl-cis,cis-muconate <=> 2-Oxo-5-methyl-cis-muconate (R05389, EC 5.3.2.6). Catalysed by 4-oxalocrotonate tautomerase: IM25_19385.
Step 11: 2-Oxo-5-methyl-cis-muconate <=> 2-Hydroxy-cis-hex-2,4-dienoate. 2-Oxo-5-methyl-cis-muconate <=> 2-Hydroxy-cis-hex-2,4-dienoate + CO2 (R05374, EC 4.1.1.77). Catalysed by 2-oxo-3-hexenedioate decarboxylase: IM25_04200.
Step 12: 2-Hydroxy-cis-hex-2,4-dienoate <=> 4-Hydroxy-2-oxohexanoic acid. Reaction R05864.
Step 13: 4-Hydroxy-2-oxohexanoic acid <=> Pyruvate + Propanal. Reaction R05298.
Step 14: Propanal <=> Propanoyl-CoA. Reaction R09097.

[F420 biosynthesis, archaea (module M00378, partly present)]
Step 1: 5-Amino-6-(1-D-ribitylamino)uracil <=> 5-Amino-5-(4-hydroxybenzyl)-6-(D-ribitylimino)-5,6-dihydrouracil. 5-Amino-6-(1-D-ribitylamino)uracil + L-Tyrosine + S-Adenosyl-L-methionine <=> 5-Amino-5-(4-hydroxybenzyl)-6-(D-ribitylimino)-5,6-dihydrouracil + Iminoglycine + L-Methionine + 5'-Deoxyadenosine (R12161, EC 2.5.1.147). Catalysed by FO synthase: fbiC (IM25_12240).
Step 2: 5-Amino-5-(4-hydroxybenzyl)-6-(D-ribitylimino)-5,6-dihydrouracil <=> 7,8-Didemethyl-8-hydroxy-5-deazariboflavin. 5-Amino-5-(4-hydroxybenzyl)-6-(D-ribitylimino)-5,6-dihydrouracil + S-Adenosyl-L-methionine <=> 7,8-Didemethyl-8-hydroxy-5-deazariboflavin + Ammonia + L-Methionine + 5'-Deoxyadenosine (R12162, EC 4.3.1.32). Catalysed by FO synthase: fbiC.
Step 3: New starting compound: (2S)-2-Phospholactate <=> (2S)-Lactyl-2-diphospho-5'-guanosine. (2S)-2-Phospholactate + GTP <=> (2S)-Lactyl-2-diphospho-5'-guanosine + Diphosphate (R09397, EC 2.7.7.68). Catalysed by 2-phospho-L-lactate/phosphoenolpyruvate guanylyltransferase: IM25_20660.
Step 4: (2S)-Lactyl-2-diphospho-5'-guanosine + 7,8-Didemethyl-8-hydroxy-5-deazariboflavin <=> Coenzyme F420-0. 7,8-Didemethyl-8-hydroxy-5-deazariboflavin + (2S)-Lactyl-2-diphospho-5'-guanosine <=> Coenzyme F420-0 + GMP (R09398, EC 2.7.8.28). Catalysed by LPPG:FO 2-phospho-L-lactate transferase: IM25_21970.
Step 5: Coenzyme F420-0 <=> Coenzyme F420-1. Coenzyme F420-0 + GTP + L-Glutamate <=> Coenzyme F420-1 + GDP + Orthophosphate (R09399, EC 6.3.2.31). Catalysed by dehydro coenzyme F420 reductase / coenzyme F420-0:L-glutamate ligase / coenzyme F420-1:gamma-L-glutamate ligase: IM25_21975.
Step 6: Coenzyme F420-1 <=> Coenzyme F420. Coenzyme F420-1 + GTP + L-Glutamate <=> Coenzyme F420 + GDP + Orthophosphate (R09400, EC 6.3.2.34). Catalysed by dehydro coenzyme F420 reductase / coenzyme F420-0:L-glutamate ligase / coenzyme F420-1:gamma-L-glutamate ligase: IM25_21975.

[Trans-cinnamate degradation, trans-cinnamate => acetyl-CoA (module M00545, partly present)]
Step 1: trans-Cinnamate <=> cis-3-(3-Carboxyethenyl)-3,5-cyclohexadiene-1,2-diol. trans-Cinnamate + Oxygen + NADH + H+ <=> cis-3-(3-Carboxyethenyl)-3,5-cyclohexadiene-1,2-diol + NAD+ (R06783, EC 1.14.12.19). Catalysed by 3-phenylpropionate/trans-cinnamate dioxygenase ferredoxin reductase component: IM25_07970, IM25_14480, IM25_23285, IM25_24470; 3-phenylpropionate/trans-cinnamate dioxygenase subunit alpha: IM25_24455; 3-phenylpropionate/trans-cinnamate dioxygenase ferredoxin component: IM25_24465.
Step 2: cis-3-(3-Carboxyethenyl)-3,5-cyclohexadiene-1,2-diol <=> trans-2,3-Dihydroxycinnamate. Reaction R06785.
Step 3: From the substrate of step 1: trans-Cinnamate => trans-3-Hydroxycinnamate. Reaction R06781.
Step 4: trans-3-Hydroxycinnamate <=> trans-2,3-Dihydroxycinnamate. Reaction R06787.
Step 5: trans-2,3-Dihydroxycinnamate <=> 2-Hydroxy-6-ketononatrienedioate. Reaction R06788.
Step 6: 2-Hydroxy-6-ketononatrienedioate <=> 2-Hydroxy-2,4-pentadienoate. 2-Hydroxy-6-ketononatrienedioate + H2O <=> 2-Hydroxy-2,4-pentadienoate + Fumarate (R06789, EC 3.7.1.14). Catalysed by 2-hydroxy-6-oxonona-2,4-dienedioate hydrolase: IM25_23230, IM25_24420, IM25_24490.
Step 7: 2-Hydroxy-2,4-pentadienoate <=> 4-Hydroxy-2-oxopentanoate. Reaction R02601 (IM25_04205, IM25_05570, IM25_23195), as in step 5 of module M00569.
Step 8: 4-Hydroxy-2-oxopentanoate <=> Acetaldehyde. Reaction R00750 (IM25_04130, IM25_05560), as in step 6 of module M00569.
Step 9: Acetaldehyde <=> Acetyl-CoA. Reaction R00228 (IM25_04125, IM25_05565), as in step 7 of module M00569.

[Further reactions]
* Acetyl-CoA <=> Malonyl-CoA. ATP + Acetyl-CoA + HCO3- <=> ADP + Orthophosphate + Malonyl-CoA (R00742, EC 6.4.1.2). Catalysed by acetyl-CoA carboxylase biotin carboxyl carrier protein: IM25_21810; acetyl-CoA/propionyl-CoA/long-chain acyl-CoA carboxylase, biotin carboxylase, biotin carboxyl carrier protein: IM25_22110; acetyl-CoA/propionyl-CoA carboxylase carboxyl transferase subunit: IM25_20250.
* 3-Hydroxypropionyl-CoA <=> Propenoyl-CoA. 3-Hydroxypropionyl-CoA <=> Propenoyl-CoA + H2O (R03045, EC 4.2.1.17). Catalysed by enoyl-CoA hydratase: IM25_13775, IM25_20955; 3-hydroxyacyl-CoA dehydrogenase / enoyl-CoA hydratase / 3-hydroxybutyryl-CoA epimerase: IM25_08045.
* Propenoyl-CoA <=> Propanoyl-CoA. Propanoyl-CoA + NADP+ <=> Propenoyl-CoA + NADPH + H+ (R00919, EC 1.3.1.-). Catalysed by acrylyl-CoA reductase (NADPH): IM25_06720.
* Propanoyl-CoA <=> (S)-Methylmalonyl-CoA. ATP + Propanoyl-CoA + HCO3- <=> ADP + Orthophosphate + (S)-Methylmalonyl-CoA (R01859, EC 6.4.1.3). Catalysed by acetyl-CoA/propionyl-CoA/long-chain acyl-CoA carboxylase, biotin carboxylase, biotin carboxyl carrier protein: IM25_22110; acetyl-CoA/propionyl-CoA carboxylase carboxyl transferase subunit: IM25_20250; propionyl-CoA/long-chain acyl-CoA carboxylase carboxyl transferase subunit: IM25_22075; acyl-CoA carboxylase epsilon subunit: IM25_22080.
* (S)-Methylmalonyl-CoA <=> (R)-Methylmalonyl-CoA. (R)-Methylmalonyl-CoA <=> (S)-Methylmalonyl-CoA (R02765, EC 5.1.99.1). Catalysed by methylmalonyl-CoA/ethylmalonyl-CoA epimerase: IM25_14030.
* (R)-Methylmalonyl-CoA <=> Succinyl-CoA (R00833, EC 5.4.99.2). Catalysed by methylmalonyl-CoA mutase: IM25_16805, IM25_16810.
* 2-Methylfumaryl-CoA <=> 3-Methylfumaryl-CoA (R09283, EC 5.4.1.3). Catalysed by 2-methylfumaryl-CoA isomerase: IM25_05515.
* Crotonoyl-CoA <=> (S)-3-Hydroxybutanoyl-CoA. (S)-3-Hydroxybutanoyl-CoA <=> Crotonoyl-CoA + H2O (R03026, EC 4.2.1.17). Catalysed by enoyl-CoA hydratase: IM25_13775, IM25_20955; 3-hydroxyacyl-CoA dehydrogenase / enoyl-CoA hydratase / 3-hydroxybutyryl-CoA epimerase: IM25_08045.
* (S)-3-Hydroxybutanoyl-CoA <=> Acetoacetyl-CoA. (S)-3-Hydroxybutanoyl-CoA + NAD+ <=> Acetoacetyl-CoA + NADH + H+ (R01975, EC 1.1.1.35). Catalysed by 3-hydroxyacyl-CoA dehydrogenase: IM25_21175; 3-hydroxyacyl-CoA dehydrogenase / enoyl-CoA hydratase / 3-hydroxybutyryl-CoA epimerase: IM25_08045.
* Acetoacetyl-CoA <=> Acetyl-CoA. 2 Acetyl-CoA <=> CoA + Acetoacetyl-CoA (R00238, EC 2.3.1.16, 2.3.1.9). Catalysed by acetyl-CoA C-acetyltransferase: IM25_03185, IM25_04755, IM25_05480, IM25_08040, IM25_09000, IM25_09110, IM25_09155, IM25_11280, IM25_13550, IM25_14035, IM25_14575; acetyl-CoA acyltransferase: IM25_09000, IM25_09110, IM25_14575, IM25_05505, IM25_07250.
* (2S)-Ethylmalonyl-CoA <=> (2R)-Ethylmalonyl-CoA (R09979, EC 5.1.99.1). Catalysed by methylmalonyl-CoA/ethylmalonyl-CoA epimerase: IM25_14030.
* L-Malyl-CoA <=> (S)-Malate. L-Malyl-CoA + H2O <=> (S)-Malate + CoA (R10612, EC 3.1.2.30). Catalysed by (3S)-malyl-CoA thioesterase: IM25_03505.
* Oxaloacetate + Acetyl-CoA <=> Citrate. Citrate + CoA <=> Acetyl-CoA + H2O + Oxaloacetate (R00351, EC 2.3.3.1). Catalysed by citrate synthase: IM25_10435, IM25_10470.
* Isocitrate <=> Oxalosuccinate. Isocitrate + NADP+ <=> Oxalosuccinate + NADPH + H+ (R01899, EC 1.1.1.42). Catalysed by isocitrate dehydrogenase: IM25_17165, IM25_22365.
* Oxalosuccinate <=> 2-Oxoglutarate. Oxalosuccinate <=> 2-Oxoglutarate + CO2 (R00268, EC 1.1.1.42). Catalysed by isocitrate dehydrogenase: IM25_17165, IM25_22365.
* 2-Oxoglutarate <=> L-Glutamate. L-Glutamate + NADP+ + H2O <=> 2-Oxoglutarate + Ammonia + NADPH + H+ (R00248, EC 1.4.1.13, 1.4.1.3, 1.4.1.4). Catalysed by glutamate dehydrogenase (NAD(P)+): IM25_13095; glutamate dehydrogenase (NADP+): IM25_14360; glutamate synthase (NADPH) large chain: IM25_06810, IM25_13525; glutamate synthase (NADPH) small chain: gltD (IM25_06815).
* 5-Oxopentanoate <=> Glutarate. 5-Oxopentanoate + NAD+ + H2O <=> Glutarate + NADH + H+ (R02401, EC 1.2.1.20). Catalysed by succinate-semialdehyde dehydrogenase / glutarate-semialdehyde dehydrogenase: IM25_04330, IM25_06970, IM25_10920, IM25_17085.
* Glutaryl-CoA <=> Crotonoyl-CoA. Glutaryl-CoA + Electron-transferring flavoprotein <=> Crotonoyl-CoA + Reduced electron-transferring flavoprotein + CO2 (R02488, EC 1.3.8.6). Catalysed by glutaryl-CoA dehydrogenase: IM25_04660.
* Glycine <=> L-Serine. 5,10-Methylenetetrahydrofolate + Glycine + H2O <=> Tetrahydrofolate + L-Serine (R00945, EC 2.1.2.1). Catalysed by glycine hydroxymethyltransferase: IM25_11625.
* D-Glycerate <=> 2-Phospho-D-glycerate. D-Glycerate + ATP <=> 2-Phospho-D-glycerate + ADP (R08572, EC 2.7.1.165). Catalysed by glycerate 2-kinase: IM25_12685, IM25_16450.
* 2-Phospho-D-glycerate <=> Phosphoenolpyruvate. 2-Phospho-D-glycerate <=> Phosphoenolpyruvate + H2O (R00658, EC 4.2.1.11). Catalysed by enolase 1/2/3: IM25_11455.
